Transport, Inner Membrane in an organism or community that the file does not name (part 2 of 2)
Subsystem of SRR9275468.asm1 (Gibbons-Lab/2021_microbiome_course_data), a genome-scale metabolic model of an organism or community that the file does not name. It holds 202 reactions and 71 genes.
The model file names no subsystems; reactions are grouped by the subsystem or pathway that their identifiers have in BiGG, VMH, KEGG or MetaCyc, so a group may be only a fragment of its pathway.

- ATP [cytosol] + H2O [cytosol] + 1,2-dihexadec-9-enoyl-sn-glycerol 3-phosphate [cytosol] → ADP [cytosol] + H+ [cytosol] + 1,2-dihexadec-9-enoyl-sn-glycerol 3-phosphate [periplasm] + Phosphate [cytosol]. Phosphatidate transport via ABC system (n-C16:1, periplasm), encoded by k79_44_49.
- ATP [cytosol] + H2O [cytosol] + 1,2-dioctadecanoyl-sn-glycerol 3-phosphate [cytosol] → ADP [cytosol] + H+ [cytosol] + 1,2-dioctadecanoyl-sn-glycerol 3-phosphate [periplasm] + Phosphate [cytosol]. Phosphatidate transport via ABC system (n-C18:0, periplasm), encoded by k79_44_49.
- ATP [cytosol] + H2O [cytosol] + 1,2-dioctadec-11-enoyl-sn-glycerol 3-phosphate [cytosol] → ADP [cytosol] + H+ [cytosol] + 1,2-dioctadec-11-enoyl-sn-glycerol 3-phosphate [periplasm] + Phosphate [cytosol]. Phosphatidate transport via ABC system (n-C18:1, periplasm), encoded by k79_44_49.
- ATP [cytosol] + H2O [cytosol] + Phosphatidylethanolamine (didodecanoyl, n-C12:0) [cytosol] → ADP [cytosol] + H+ [cytosol] + Phosphatidylethanolamine (didodecanoyl, n-C12:0) [periplasm] + Phosphate [cytosol]. Phosphatidylethanolamine transport via ABC system (n-C12:0, periplasm), encoded by k79_44_49.
- ATP [cytosol] + H2O [cytosol] + Phosphatidylethanolamine (ditetradecanoyl, n-C14:0) [cytosol] → ADP [cytosol] + H+ [cytosol] + Phosphatidylethanolamine (ditetradecanoyl, n-C14:0) [periplasm] + Phosphate [cytosol]. Phosphatidylethanolamine transport via ABC system (n-C14:0, periplasm), encoded by k79_44_49.
- ATP [cytosol] + H2O [cytosol] + Phosphatidylethanolamine (ditetradec-7-enoyl, n-C14:1) [cytosol] → ADP [cytosol] + H+ [cytosol] + Phosphatidylethanolamine (ditetradec-7-enoyl, n-C14:1) [periplasm] + Phosphate [cytosol]. Phosphatidylethanolamine transport via ABC system (n-C14:1, periplasm), encoded by k79_44_49.
- ATP [cytosol] + H2O [cytosol] + Phosphatidylethanolamine (dihexadecanoyl, n-C16:0) [cytosol] → ADP [cytosol] + H+ [cytosol] + Phosphatidylethanolamine (dihexadecanoyl, n-C16:0) [periplasm] + Phosphate [cytosol]. Phosphatidylethanolamine transport via ABC system (n-C16:0, periplasm), encoded by k79_44_49.
- ATP [cytosol] + H2O [cytosol] + Phosphatidylethanolamine (dihexadec-9enoyl, n-C16:1) [cytosol] → ADP [cytosol] + H+ [cytosol] + Phosphatidylethanolamine (dihexadec-9enoyl, n-C16:1) [periplasm] + Phosphate [cytosol]. Phosphatidylethanolamine transport via ABC system (n-C16:1, periplasm), encoded by k79_44_49.
- ATP [cytosol] + H2O [cytosol] + Phosphatidylethanolamine (dioctadecanoyl, n-C18:0) [cytosol] → ADP [cytosol] + H+ [cytosol] + Phosphatidylethanolamine (dioctadecanoyl, n-C18:0) [periplasm] + Phosphate [cytosol]. Phosphatidylethanolamine transport via ABC system (n-C18:0, periplasm), encoded by k79_44_49.
- ATP [cytosol] + H2O [cytosol] + Phosphatidylethanolamine (dioctadec-11-enoyl, n-C18:1) [cytosol] → ADP [cytosol] + H+ [cytosol] + Phosphatidylethanolamine (dioctadec-11-enoyl, n-C18:1) [periplasm] + Phosphate [cytosol]. Phosphatidylethanolamine transport via ABC system (n-C18:1, periplasm), encoded by k79_44_49.
- ATP [cytosol] + H2O [cytosol] + Phosphatidylglycerol (didodecanoyl, n-C12:0) [cytosol] → ADP [cytosol] + H+ [cytosol] + Phosphatidylglycerol (didodecanoyl, n-C12:0) [periplasm] + Phosphate [cytosol]. Phosphatidylglycerol transport via ABC system (n-C12:0, periplasm), encoded by k79_44_49.
- ATP [cytosol] + H2O [cytosol] + Phosphatidylglycerol (ditetradecanoyl, n-C14:0) [cytosol] → ADP [cytosol] + H+ [cytosol] + Phosphatidylglycerol (ditetradecanoyl, n-C14:0) [periplasm] + Phosphate [cytosol]. Phosphatidylglycerol transport via ABC system (n-C14:0, periplasm), encoded by k79_44_49.
- ATP [cytosol] + H2O [cytosol] + Phosphatidylglycerol (ditetradec-7-enoyl, n-C14:1) [cytosol] → ADP [cytosol] + H+ [cytosol] + Phosphatidylglycerol (ditetradec-7-enoyl, n-C14:1) [periplasm] + Phosphate [cytosol]. Phosphatidylglycerol transport via ABC system (n-C14:1, periplasm), encoded by k79_44_49.
- ATP [cytosol] + H2O [cytosol] + Phosphatidylglycerol (dihexadecanoyl, n-C16:0) [cytosol] → ADP [cytosol] + H+ [cytosol] + Phosphatidylglycerol (dihexadecanoyl, n-C16:0) [periplasm] + Phosphate [cytosol]. Phosphatidylglycerol transport via ABC system (n-C16:0, periplasm), encoded by k79_44_49.
- ATP [cytosol] + H2O [cytosol] + Phosphatidylglycerol (dihexadec-9-enoyl, n-C16:1) [cytosol] → ADP [cytosol] + H+ [cytosol] + Phosphatidylglycerol (dihexadec-9-enoyl, n-C16:1) [periplasm] + Phosphate [cytosol]. Phosphatidylglycerol transport via ABC system (n-C16:1, periplasm), encoded by k79_44_49.
- ATP [cytosol] + H2O [cytosol] + Phosphatidylglycerol (dioctadecanoyl, n-C18:0) [cytosol] → ADP [cytosol] + H+ [cytosol] + Phosphatidylglycerol (dioctadecanoyl, n-C18:0) [periplasm] + Phosphate [cytosol]. Phosphatidylglycerol transport via ABC system (n-C18:0, periplasm), encoded by k79_44_49.
- ATP [cytosol] + H2O [cytosol] + Phosphatidylglycerol (dioctadec-11-enoyl, n-C18:1) [cytosol] → ADP [cytosol] + H+ [cytosol] + Phosphatidylglycerol (dioctadec-11-enoyl, n-C18:1) [periplasm] + Phosphate [cytosol]. Phosphatidylglycerol transport via ABC system (n-C18:1, periplasm), encoded by k79_44_49.
- ATP [cytosol] + H2O [cytosol] + Phosphatidylglycerophosphate (didodecanoyl, n-C12:0) [cytosol] → ADP [cytosol] + H+ [cytosol] + Phosphatidylglycerophosphate (didodecanoyl, n-C12:0) [periplasm] + Phosphate [cytosol]. Phosphatidylglycerophosphate transport via ABC system (n-C12:0, periplasm), encoded by k79_44_49.
- ATP [cytosol] + H2O [cytosol] + Phosphatidylglycerophosphate (ditetradecanoyl, n-C14:0) [cytosol] → ADP [cytosol] + H+ [cytosol] + Phosphatidylglycerophosphate (ditetradecanoyl, n-C14:0) [periplasm] + Phosphate [cytosol]. Phosphatidylglycerophosphate transport via ABC system (n-C14:0, periplasm), encoded by k79_44_49.
- ATP [cytosol] + H2O [cytosol] + Phosphatidylglycerophosphate (ditetradec-7-enoyl, n-C14:1) [cytosol] → ADP [cytosol] + H+ [cytosol] + Phosphatidylglycerophosphate (ditetradec-7-enoyl, n-C14:1) [periplasm] + Phosphate [cytosol]. Phosphatidylglycerophosphate transport via ABC system (n-C14:1, periplasm), encoded by k79_44_49.
- ATP [cytosol] + H2O [cytosol] + Phosphatidylglycerophosphate (dihexadecanoyl, n-C16:0) [cytosol] → ADP [cytosol] + H+ [cytosol] + Phosphatidylglycerophosphate (dihexadecanoyl, n-C16:0) [periplasm] + Phosphate [cytosol]. Phosphatidylglycerophosphate transport via ABC system (n-C16:0, periplasm), encoded by k79_44_49.
- ATP [cytosol] + H2O [cytosol] + Phosphatidylglycerophosphate (dihexadec-9-enoyl, n-C16:1) [cytosol] → ADP [cytosol] + H+ [cytosol] + Phosphatidylglycerophosphate (dihexadec-9-enoyl, n-C16:1) [periplasm] + Phosphate [cytosol]. Phosphatidylglycerophosphate transport via ABC system (n-C16:1, periplasm), encoded by k79_44_49.
- ATP [cytosol] + H2O [cytosol] + Phosphatidylglycerophosphate (dioctadecanoyl, n-C18:0) [cytosol] → ADP [cytosol] + H+ [cytosol] + Phosphatidylglycerophosphate (dioctadecanoyl, n-C18:0) [periplasm] + Phosphate [cytosol]. Phosphatidylglycerophosphate transport via ABC system (n-C18:0, periplasm), encoded by k79_44_49.
- ATP [cytosol] + H2O [cytosol] + Phosphatidylglycerophosphate (dioctadec-11-enoyl, n-C18:1) [cytosol] → ADP [cytosol] + H+ [cytosol] + Phosphatidylglycerophosphate (dioctadec-11-enoyl, n-C18:1) [periplasm] + Phosphate [cytosol]. Phosphatidylglycerophosphate transport via ABC system (n-C18:1, periplasm), encoded by k79_44_49.
- 3 Sodium [periplasm] + Phosphate [periplasm] → 3 Sodium [cytosol] + Phosphate [cytosol]. Phosphate transport in via three Na+ symporter (periplasm), encoded by k79_366_41.
- H2O [cytosol] + Diphosphate [cytosol] → H+ [periplasm] + 2 Phosphate [cytosol]. Inorganic diphosphatase (one proton translocation) (periplasm) (EC 3.6.1.1), encoded by k79_44_11.
- ATP [cytosol] + H2O [cytosol] + L-Prolinylglycine [periplasm] → ADP [cytosol] + H+ [cytosol] + Phosphate [cytosol] + L-Prolinylglycine [cytosol]. L-Prolinylglycine (Pro-Gly) transport via ABC system (periplasm), no gene assigned.
- ATP [cytosol] + H2O [cytosol] + L-Proline [periplasm] → ADP [cytosol] + H+ [cytosol] + Phosphate [cytosol] + L-Proline [cytosol]. L-proline transport via ABC system (periplasm), encoded by k79_307_10 or k79_339_36 or k79_382_51.
- ATP [cytosol] + H2O [cytosol] + Putrescine [periplasm] → ADP [cytosol] + H+ [cytosol] + Phosphate [cytosol] + Putrescine [cytosol]. Putrescine transport via ABC system (periplasm) (EC 3.6.3.31), encoded by k79_384_40 or (k79_384_37 and k79_384_38) or (k79_384_38 and k79_384_40) or (k79_384_37 and k79_384_38 and k79_384_40) or (k79_384_37 and k79_384_38 and k79_44_16) or (k79_384_38 and k79_384_39 and k79_384_40) or (k79_384_38 and k79_384_39 and k79_44_16) or (k79_384_37 and k79_384_38 and k79_384_39 and k79_384_40) or (k79_384_37 and k79_384_38 and k79_384_39 and k79_44_16).
- H+ [periplasm] + Putrescine [periplasm] → H+ [cytosol] + Putrescine [cytosol]. Putrescine transport in via proton symport, encoded by k79_109_15.
- P-methyltoluene [periplasm] → P-methyltoluene [cytosol]. P methyltoluene passive diffusion, no gene assigned.
- 3 Hydroxypentanoic acid [periplasm] ⇌ 3 Hydroxypentanoic acid [cytosol]. R 3 Hydroxy acid transport diffusion C50   periplasm, no gene assigned.
- 3 hydroxyheptanoic acid [periplasm] ⇌ 3 hydroxyheptanoic acid [cytosol]. R 3 Hydroxy acid transport diffusion C70   periplasm, no gene assigned.
- 3 Hydroxy 5 phenylpentanoic acic [periplasm] ⇌ 3 Hydroxy 5 phenylpentanoic acic [cytosol]. R 3 Hydroxyphenyl acid transport diffusion C50   periplasm, no gene assigned.
- 3 Hydroxy 6 phenylhexanoic acid [periplasm] ⇌ 3 Hydroxy 6 phenylhexanoic acid [cytosol]. R 3 Hydroxyphenyl acid transport diffusion C60   periplasm, no gene assigned.
- 3 Hydroxy 7 phenylheptanoic acid [periplasm] ⇌ 3 Hydroxy 7 phenylheptanoic acid [cytosol]. R 3 Hydroxyphenyl acid transport diffusion C70   periplasm, no gene assigned.
- 3 Hydroxy 8 phenyloctanoic acid [periplasm] ⇌ 3 Hydroxy 8 phenyloctanoic acid [cytosol]. R 3 Hydroxyphenyl acid transport diffusion C80   periplasm, no gene assigned.
- ATP [cytosol] + H2O [cytosol] + D-Ribose [periplasm] → ADP [cytosol] + H+ [cytosol] + Phosphate [cytosol] + D-Ribose [cytosol]. D-ribose transport via ABC system (periplasm) (EC 3.6.3.17), encoded by k79_151_34 or k79_44_16 or k79_49_15.
- H+ [periplasm] + L-Rhamnose [periplasm] → H+ [cytosol] + L-Rhamnose [cytosol]. L-rhamnose transport via proton symport (periplasm), encoded by k79_382_39.
- ATP [cytosol] + H2O [cytosol] + Salmochelin-S4 [cytosol] → ADP [cytosol] + H+ [cytosol] + Phosphate [cytosol] + Salmochelin-S4 [periplasm]. Salmochelin S4 transport via ABC system periplasm, encoded by k79_261_67.
- Salmochelin-SX [periplasm] ⇌ Salmochelin-SX [cytosol]. Salmochelin SX facilitated transport periplasm, no gene assigned.
- ATP [cytosol] + H2O [cytosol] + Sulfite [periplasm] → ADP [cytosol] + H+ [cytosol] + Phosphate [cytosol] + Sulfite [cytosol]. Sulfite transport via ABC system (periplasm), encoded by k79_339_38 or k79_376_18.
- Sodium [periplasm] + Sulfate [periplasm] → Sodium [cytosol] + Sulfate [cytosol]. Sulfate transport via sodium symport, encoded by k79_22_109.
- ATP [cytosol] + H2O [cytosol] + Spermidine [periplasm] → ADP [cytosol] + H+ [cytosol] + Phosphate [cytosol] + Spermidine [cytosol]. Spermidine transport via ABC system (periplasm) (EC 3.6.3.31), encoded by k79_384_40 or (k79_384_38 and k79_384_40) or (k79_384_38 and k79_384_39 and k79_384_40).
- Phosphoenolpyruvate [cytosol] + Sucrose [periplasm] → Pyruvate [cytosol] + Sucrose 6-phosphate [cytosol]. Sucrose transport via PEP:Pyr  (periplasm), encoded by k79_212_28.
- 3 H+ [periplasm] + D-tartrate [periplasm] → 3 H+ [cytosol] + D-tartrate [cytosol]. D-tartrate transport via proton symport (3 H) (periplasm), encoded by k79_317_35.
- H+ [periplasm] + Thymidine [periplasm] → H+ [cytosol] + Thymidine [cytosol]. Thymidine transport in via proton symport (periplasm), encoded by k79_22_117.
- ATP [cytosol] + H2O [cytosol] + L-Threonine [periplasm] → ADP [cytosol] + H+ [cytosol] + Phosphate [cytosol] + L-Threonine [cytosol]. L-threonine transport via ABC system (periplasm), encoded by k79_339_36 or (k79_22_113 and k79_339_36).
- 2 4 6 Trinitrotoluene [periplasm] → 2 4 6 Trinitrotoluene [cytosol]. Trinitrotoluene transport via diffusion  periplasm to cytosol  irreversible, no gene assigned.
- Toluene [periplasm] → Toluene [cytosol]. Toluene transport via diffusion, no gene assigned.
- Phosphoenolpyruvate [cytosol] + Trehalose [periplasm] → Pyruvate [cytosol] + Alpha,alpha'-Trehalose 6-phosphate [cytosol]. Trehalose transport via PEP:Pyr PTS (periplasm) (EC 2.7.1.69), encoded by k79_212_28.
- H+ [periplasm] + Tetracycline [periplasm] → H+ [cytosol] + Tetracycline [cytosol]. Tetracycline transport, no gene assigned.
- Urea [periplasm] ⇌ Urea [cytosol]. Urea transport via facilitate diffusion (periplasm), encoded by k79_361_75.
- H+ [periplasm] + Uridine [periplasm] → H+ [cytosol] + Uridine [cytosol]. Uridine transport in via proton symport (periplasm), encoded by k79_22_117.
- ATP [cytosol] + H2O [cytosol] + L-Valine [periplasm] → ADP [cytosol] + H+ [cytosol] + Phosphate [cytosol] + L-Valine [cytosol]. L-valine transport via ABC system (periplasm), encoded by k79_241_23 or k79_339_36 or k79_382_51 or (k79_22_113 and k79_339_36) or (k79_339_36 and k79_415_53).
- H+ [periplasm] + Xanthosine [periplasm] → H+ [cytosol] + Xanthosine [cytosol]. Xanthosine transport via proton symport (periplasm), encoded by k79_22_117.
- ATP [cytosol] + H2O [cytosol] + D-Xylose [periplasm] → ADP [cytosol] + H+ [cytosol] + Phosphate [cytosol] + D-Xylose [cytosol]. D-xylose transport via ABC system (periplasm), encoded by k79_54_2 or (k79_241_23 and k79_54_2).
- H+ [periplasm] + D-Xylose [periplasm] → H+ [cytosol] + D-Xylose [cytosol]. D-xylose transport in via proton symport (periplasm), encoded by k79_306_14 or k79_421_3 or k79_80_4.
- 4-Hydroxybenzoate [cytosol] + H+ [periplasm] → 4-Hydroxybenzoate [periplasm] + H+ [cytosol]. 4-hydroxybenzoate transport out via antiporter, encoded by k79_170_68.
- 4-Hydroxybenzoate [periplasm] + H+ [periplasm] → 4-Hydroxybenzoate [cytosol] + H+ [cytosol]. UHBZ1t LPAREN pp RPAREN, no gene assigned.
- ATP [cytosol] + H2O [cytosol] + (2R,4S)-2-methyl-2,3,3,4-tetrahydroxytetrahydrofuran [periplasm] → ADP [cytosol] + H+ [cytosol] + (2R,4S)-2-methyl-2,3,3,4-tetrahydroxytetrahydrofuran [cytosol] + Phosphate [cytosol]. Autoinducer-2 ABC transporter, encoded by k79_49_15.
- (2R,4S)-2-methyl-2,3,3,4-tetrahydroxytetrahydrofuran [cytosol] → (2R,4S)-2-methyl-2,3,3,4-tetrahydroxytetrahydrofuran [periplasm]. Quorum signal AI-2 exporter, no gene assigned.
- L-Arabinose [periplasm] + H+ [periplasm] → L-Arabinose [cytosol] + H+ [cytosol]. L-arabinose transport via proton symport (periplasm), encoded by k79_306_14.
- L-Arabinose [cytosol] + H+ [periplasm] → L-Arabinose [periplasm] + H+ [cytosol]. L-arabinose transport via proton antiport (periplasm), no gene assigned.
- Arsenate [periplasm] + H+ [periplasm] → Arsenate [cytosol] + H+ [cytosol]. Arsenate reversible transport via symport (periplasm), encoded by k79_384_7.
- Arsenate [cytosol] + Sodium [periplasm] → Arsenate [periplasm] + Sodium [cytosol]. Arsenate transporter via sodium antiport (periplasm), no gene assigned.
- Cadmium [cytosol] + H+ [periplasm] + Potassium [periplasm] → Cadmium [periplasm] + H+ [cytosol] + Potassium [cytosol]. Cadmium (Cd+2) transport out via proton antiport (periplasm), encoded by k79_22_46 or (k79_170_60 and k79_22_46).
- Potassium [cytosol] + Ammonium [periplasm] → Potassium [periplasm] + Ammonium [cytosol]. Ammonium transport out via K+ antiport (periplasm), encoded by k79_356_70.
- Co2+ [cytosol] + H+ [periplasm] + Potassium [periplasm] → Co2+ [periplasm] + H+ [cytosol] + Potassium [cytosol]. Cobalt transport out via proton antiporter (periplasm), encoded by k79_22_46 or (k79_170_60 and k79_22_46).
- Fe2+ [cytosol] + H+ [periplasm] + Potassium [periplasm] → Fe2+ [periplasm] + H+ [cytosol] + Potassium [cytosol]. Iron(II) transport out via antiport (periplasm), encoded by k79_22_46 or (k79_170_60 and k79_22_46).
- Fe2+ [periplasm] + GTP [cytosol] + H2O [cytosol] → Fe2+ [cytosol] + GDP [cytosol] + H+ [cytosol] + Phosphate [cytosol]. Iron (II) transport via ABC system (GTP) (periplasm), encoded by k79_46_57.
- ATP [cytosol] + H2O [cytosol] + Potassium [periplasm] → ADP [cytosol] + H+ [periplasm] + Potassium [cytosol] + Phosphate [cytosol]. H+/K+ gastric/non-gastric P-ATPase and ABC ATPase (periplasm) (EC 3.6.3.10, 3.6.3.12), encoded by k79_48_10 and k79_48_8 and k79_48_9.
- H+ [periplasm] + Potassium [periplasm] + Nickel [cytosol] → H+ [cytosol] + Potassium [cytosol] + Nickel [periplasm]. Nickel transport out via antiport (periplasm), encoded by k79_22_46 or (k79_170_60 and k79_22_46).
- H+ [periplasm] + Potassium [periplasm] + Zinc [cytosol] → H+ [cytosol] + Potassium [cytosol] + Zinc [periplasm]. Zinc transport out via antiport (periplasm), encoded by k79_22_46 or (k79_170_60 and k79_22_46).
- ATP [cytosol] + D-Carnitine [periplasm] + H2O [cytosol] → ADP [cytosol] + D-Carnitine [cytosol] + H+ [cytosol] + Phosphate [cytosol]. D-carnitine transport via ABC system (periplasm), encoded by k79_307_10.
- D-Carnitine [cytosol] + L-Carnitine [periplasm] → D-Carnitine [periplasm] + L-Carnitine [cytosol]. L-carnitine/D-carnitine antiporter (periplasm), no gene assigned.
- ATP [cytosol] + Chromate [periplasm] + H2O [cytosol] → ADP [cytosol] + Chromate [cytosol] + H+ [cytosol] + Phosphate [cytosol]. Chromate transport via ABC system (periplasm), encoded by k79_339_38 or k79_376_18.
- Chromate [cytosol] + H+ [periplasm] → Chromate [periplasm] + H+ [cytosol]. Chromate transport out via proton antiport (cytoplasm to periplasm), encoded by k79_112_22 or (k79_112_21 and k79_70_15).
- ATP [cytosol] + L-Cysteine [cytosol] + H2O [cytosol] → ADP [cytosol] + L-Cysteine [periplasm] + H+ [cytosol] + Phosphate [cytosol]. L-cysteine export via ABC system (cytoplasm to periplasm) (EC 3.6.3.21), encoded by k79_140_30 or k79_317_39 or k79_44_49.
- ATP [cytosol] + L-Cysteine [periplasm] + H2O [cytosol] → ADP [cytosol] + L-Cysteine [cytosol] + H+ [cytosol] + Phosphate [cytosol]. L-cysteine uptake via ABC system (periplasm) (EC 3.6.3.21), encoded by k79_339_38.
- ATP [cytosol] + Glycine betaine [periplasm] + H2O [cytosol] → ADP [cytosol] + Glycine betaine [cytosol] + H+ [cytosol] + Phosphate [cytosol]. Glycine betaine transport via ABC system (periplasm), encoded by k79_307_10.
- Glycine betaine [cytosol] + H+ [periplasm] → Glycine betaine [periplasm] + H+ [cytosol]. Glycine betaine transport via proton antiport (periplasm), no gene assigned.
- Glycine [periplasm] + Sodium [periplasm] → Glycine [cytosol] + Sodium [cytosol]. Glycine transport in via sodium symport (periplasm), encoded by k79_241_53.
- Glycine [cytosol] ⇌ Glycine [periplasm]. Glycine transport via facillitated diffusion, encoded by k79_361_75.
- Guanosine [periplasm] + H+ [periplasm] → Guanosine [cytosol] + H+ [cytosol]. Guanosine transport in via proton symport (periplasm), encoded by k79_22_117.
- Guanosine [cytosol] + H+ [periplasm] → Guanosine [periplasm] + H+ [cytosol]. Guanosine transport out via proton antiport (periplasm), encoded by k79_241_100.
- H+ [periplasm] + Inosine [periplasm] → H+ [cytosol] + Inosine [cytosol]. Inosine transport in via proton symport (periplasm), encoded by k79_22_117.
- H+ [periplasm] + Inosine [cytosol] → H+ [cytosol] + Inosine [periplasm]. Inosine transport out via proton antiport (perisplasm), encoded by k79_241_100.
- ATP [cytosol] + H2O [cytosol] + L-Lysine [periplasm] → ADP [cytosol] + H+ [cytosol] + L-Lysine [cytosol] + Phosphate [cytosol]. L-lysine transport via ABC system (periplasm) (EC 3.6.3.21), encoded by k79_197_10 or k79_382_51 or k79_44_16 or k79_61_24.
- H+ [periplasm] + L-Lysine [cytosol] → H+ [cytosol] + L-Lysine [periplasm]. L-lysine transport out via proton antiport (cytoplasm to periplasm), encoded by k79_419_14.
- Manganese [cytosol] → Manganese [periplasm]. Manganese transport in via permease (no H+), encoded by k79_241_133.
- H+ [periplasm] + Manganese [periplasm] → H+ [cytosol] + Manganese [cytosol]. Manganese (Mn+2) transport in via proton symport (periplasm), encoded by k79_351_1 or k79_56_12.
- ATP [cytosol] + H2O [cytosol] + Protoheme [periplasm] → ADP [cytosol] + H+ [cytosol] + Protoheme [cytosol] + Phosphate [cytosol]. Protoheme transport via ABC system  periplasm to cytosol, encoded by k79_151_56 and k79_377_20.
- ATP [cytosol] + H2O [cytosol] + Protoheme [cytosol] → ADP [cytosol] + H+ [cytosol] + Protoheme [periplasm] + Phosphate [cytosol]. Protoheme transport via ABC system (periplasm) (EC 3.6.3.41), encoded by k79_241_23.